One subsystem of bin6.mdl (vicru93/Community-scale-metabolic-modelling-in-AD), a genome-scale metabolic model of an organism or community that the file does not name: 7 reactions and 5 genes.
The model file names no subsystems; reactions are grouped by the subsystem or pathway that their identifiers have in BiGG, VMH, KEGG or MetaCyc, so a group may be only a fragment of its pathway.

1. acyl-[acyl-carrier-protein] synthetase  (n-C16:1), EC 6.2.1.20
   ATP + ACP + hexadecenoate => PPi + AMP + 2 H+ + Hexadecenoyl-ACP  (cytosol)
   Genes: bin6.fa_assembly.RAST.CDS.1038_mRNA and bin6.fa_assembly.RAST.CDS.1038

2. 3-hydroxyacyl-[acyl-carrier-protein] dehydratase (n-C12:1), EC 4.2.1.61
   (R)-3-hydroxy-cis-dodec-5-enoyl-[acyl-carrier protein] <=> H2O + trans-3-cis-5-dodecenoyl-[acyl-carrier protein]  (cytosol)
   Genes: bin6.fa_assembly.RAST.CDS.1502 and bin6.fa_assembly.RAST.CDS.1502_mRNA

3. laurate-[acyl-carrier-protein] ligase, EC 6.2.1.20
   ATP + ddca + ACP => PPi + AMP + H+ + Dodecanoyl-ACP  (cytosol)
   Genes: bin6.fa_assembly.RAST.CDS.1038_mRNA and bin6.fa_assembly.RAST.CDS.1038

4. 3-hydroxyacyl-[acyl-carrier-protein] dehydratase (n-C18:0), EC 4.2.1.61
   R-3-Hydroxyoctadecanoyl-acyl-carrierprotein- <=> H2O + trans-octadec-2-enoyl-[acyl-carrier protein]  (cytosol)
   Genes: bin6.fa_assembly.RAST.CDS.1502 and bin6.fa_assembly.RAST.CDS.1502_mRNA

5. enoyl-[acyl-carrier-protein] reductase (NADH) (n-C18:0), EC 1.3.1.9
   NADH + H+ + trans-octadec-2-enoyl-[acyl-carrier protein] <=> NAD + Octadecanoyl-ACP  (cytosol)
   Genes: bin6.fa_assembly.RAST.CDS.1041

6. acyl-[acyl-carrier-protein] synthetase  (n-C14:1), EC 6.2.1.20
   ATP + ACP + tetradecenoate => PPi + AMP + 2 H+ + Tetradecenoyl-ACP  (cytosol)
   Genes: bin6.fa_assembly.RAST.CDS.1038_mRNA and bin6.fa_assembly.RAST.CDS.1038

7. 3-hydroxyacyl-[acyl-carrier-protein] dehydratase (n-C14:1), EC 4.2.1.61
   (R)-3-hydroxy-cis-myristol-7-eoyl-[acyl-carrier protein] <=> H2O + trans-3-cis-7-myristoleoyl-[acyl-carrier protein]  (cytosol)
   Genes: bin6.fa_assembly.RAST.CDS.1502 and bin6.fa_assembly.RAST.CDS.1502_mRNA

Subsystem: Cell Envelope Biosynthesis